Path2Models BMID000000141112: Glyoxylate and dicarboxylate metabolism
Organism: Pyrobaculum islandicum (strain DSM 4184 / JCM 9189)
17 reactions and 29 genes.
The model assigns no subsystems; reactions are grouped by the KEGG pathway of their KEGG reaction, so a group may be only a fragment of its pathway. Arrows are two-way because the pipeline did not curate directions.

- H2O + cis-aconitate(3-) <=> isocitrate(3-) in the intracellular. isocitrate hydro-lyase (cis-aconitate-forming) (EC 4.2.1.3), encoded by acnA. KEGG R01900.
- H2O + cis-aconitate(3-) <=> citrate in the intracellular. citrate hydro-lyase (cis-aconitate-forming) (EC 4.2.1.3, 4.2.1.4), encoded by acnA or MetaCyc_GC8H_1616_MONOMER. KEGG R01325.
- H2O + acetyl-CoA(4-) + oxaloacetate <=> H(+) + CoA + citrate in the intracellular. acetyl-CoA:oxaloacetate C-acetyltransferase (thioester-hydrolysing) (EC 2.3.3.1, 2.3.3.3, 4.1.3.7), encoded by PISL_RS08680 or MetaCyc_GC8H_1727_MONOMER. KEGG R00351.
- CoA + acetoacetyl-CoA(4-) <=> 2 acetyl-CoA(4-) in the intracellular. Acetyl-CoA:acetyl-CoA C-acetyltransferase (EC 2.3.1.16, 2.3.1.9), encoded by PISL_RS00160 or PISL_RS06685 or PISL_RS07370. KEGG R00238.
- H2O + acetyl-CoA(4-) + glyoxylate <=> H(+) + CoA + (S)-malate in the intracellular. acetyl-CoA:glyoxylate C-acetyltransferase (thioester-hydrolysing, carboxymethyl-forming) (EC 2.3.3.9, 4.1.3.2), encoded by PISL_RS06900 or MetaCyc_GC8H_1373_MONOMER. KEGG R00472.
- H(+) + NADH(2-) + oxaloacetate <=> NAD(+) + (S)-malate in the intracellular. (S)-malate:NAD+ oxidoreductase (EC 1.1.1.299, 1.1.1.37, 1.1.1.38), encoded by mdh or MetaCyc_GC8H_632_MONOMER. KEGG R00342.
- formate + NAD(+) <=> NADH(2-) + CO(2) in the intracellular. Formate:NAD+ oxidoreductase (EC 1.2.1.2), encoded by PISL_RS00820 or PISL_RS10270 or PISL_RS10275 or PISL_RS10280 or MetaCyc_GC8H_2040_MONOMER or MetaCyc_GC8H_2045_MONOMER. KEGG R00519.
- glycine + (6S)-5,6,7,8-tetrahydrofolate + NAD(+) <=> NADH(2-) + CO(2) + NH4(+) + (6R)-5,10-methylenetetrahydrofolate in the intracellular. glycine synthase (EC 1.4.4.2, 1.8.1.4, 2.1.2.10), encoded by MetaCyc_GC8H_631_MONOMER. KEGG R01221.
- H(+) + CO(2) + ferrocytochrome b1 <=> formate + ferricytochrome b1 in the intracellular. Formate:ferricytochrome-b1 oxidoreductase (EC 1.2.2.1), encoded by MetaCyc_GC8H_2040_MONOMER or MetaCyc_GC8H_2045_MONOMER. KEGG R03146.
- H2O + 10-formyltetrahydrofolate(2-) <=> H(+) + formate + (6S)-5,6,7,8-tetrahydrofolate in the intracellular. 10-Formyltetrahydrofolate amidohydrolase (EC 3.5.1.10), encoded by MetaCyc_GC8H_106_MONOMER. KEGG R00944.
- (6R)-5,10-methylenetetrahydrofolate + H2O + glycine <=> L-serine + (6S)-5,6,7,8-tetrahydrofolate in the intracellular. 5,10-Methylenetetrahydrofolate:glycine hydroxymethyltransferase (EC 2.1.2.1), encoded by glyA or MetaCyc_GC8H_1118_MONOMER. KEGG R00945.
- L-serine + glyoxylate <=> glycine + 3-hydroxypyruvate in the intracellular. L-Serine:glyoxylate aminotransferase (EC 2.6.1.45), encoded by glyA. KEGG R00588.
- H(+) + L-glutamine zwitterion + ADP + phosphate <=> NH4(+) + ATP + L-glutamate in the intracellular. L-Glutamate:ammonia ligase (ADP-forming) (EC 6.3.1.2), encoded by PISL_RS00750 or MetaCyc_GC8H_148_MONOMER. KEGG R00253.
- 2 H(+) + 2 reduced ferredoxin + 2-oxoglutarate + L-glutamine zwitterion <=> 2 oxidized ferredoxin + 2 L-glutamate in the intracellular. L-glutamate:ferredoxin oxidoreductase (transaminating) (EC 1.4.7.1), encoded by MetaCyc_GC8H_146_MONOMER or MetaCyc_GC8H_406_MONOMER or MetaCyc_GC8H_1851_MONOMER. KEGG R00021.
- H2O + 2-phosphonatoglycolate(3-) <=> glycolate + phosphate in the intracellular. 2-Phosphoglycolate phosphohydrolase (EC 3.1.3.18), encoded by PISL_RS04660. KEGG R01334.
- H2O + oxaloacetate <=> L-tartrate in the intracellular. (R,R)-tartrate hydro-lyase (oxaloacetate-forming) (EC 4.2.1.32, 4.2.1.81), encoded by MetaCyc_GC8H_978_MONOMER. KEGG R00339.
- H2O + crotonoyl-CoA(4-) <=> (R)-3-hydroxybutanoyl-CoA(4-) in the intracellular. (3R)-3-Hydroxybutanoyl-CoA hydro-lyase (EC 1.1.1.36, 4.2.1.55), encoded by MetaCyc_GC8H_1465_MONOMER. KEGG R03027.

Genes: acnA, MetaCyc_GC8H_1616_MONOMER, PISL_RS08680, MetaCyc_GC8H_1727_MONOMER, mdh, MetaCyc_GC8H_632_MONOMER, PISL_RS00160, PISL_RS06685, PISL_RS07370, PISL_RS00750, MetaCyc_GC8H_148_MONOMER, glyA, MetaCyc_GC8H_1118_MONOMER, PISL_RS06900, MetaCyc_GC8H_1373_MONOMER, PISL_RS00820, PISL_RS10270, PISL_RS10275, PISL_RS10280, MetaCyc_GC8H_2040_MONOMER, MetaCyc_GC8H_2045_MONOMER, PISL_RS04660, MetaCyc_GC8H_978_MONOMER, MetaCyc_GC8H_106_MONOMER, MetaCyc_GC8H_631_MONOMER, MetaCyc_GC8H_1465_MONOMER, MetaCyc_GC8H_146_MONOMER, MetaCyc_GC8H_406_MONOMER, MetaCyc_GC8H_1851_MONOMER